One subsystem of AGORA2 Escherichia coli FRIK1997, a genome-scale metabolic model of Escherichia coli FRIK1997, version 2.01: 29 reactions and 32 genes.

1. 4-amino-4-deoxychorismate synthase, EC 2.6.1.85
   chorismate + L-glutamine → 4-amino-4-deoxychorismate + L-glutamate  (cytosol)
   Genes: 1005480.3.2507_22.peg or 1005480.3.4308_21.peg
   MetaNetX MNXR30623

2. 4-aminobenzoate synthase, EC 4.1.3.38
   4-amino-4-deoxychorismate → 4-Aminobenzoate + H+ + Pyruvate  (cytosol)
   Genes: 1005480.3.1588.peg
   MetaNetX MNXR467

3. dihydropteroate synthase, EC 2.5.1.15
   2-Amino-4-hydroxy-6-hydroxymethyl-7,8-dihydropteridine + 4-Aminobenzoate → Dihydropteroate + H2O  (cytosol)
   Genes: (WP_000764731.1 or BC48_RS22120) or WP_000445231.1
   MetaNetX MNXR1587

4. dihydrofolate synthase, EC 6.3.2.12
   ATP + Dihydropteroate + L-glutamate → ADP + 7,8-Dihydrofolate + H+ + phosphate  (cytosol)
   Genes: 1005480.3.3248_11_19.peg
   MetaNetX MNXR32670

5. dihydrofolate reductase, EC 1.5.1.3
   7,8-Dihydrofolate + NADP+ ⇌ Folate + NADPH  (cytosol)
   Genes: BC48_RS12530 or (BC48_RS00945 or WP_000624372.1)
   MetaNetX MNXR2269

6. Dihydrofolate Reductase, EC 1.5.1.3
   7,8-Dihydrofolate + H+ + NADPH ⇌ NADP+ + 5,6,7,8-Tetrahydrofolate  (cytosol)
   Genes: 1005480.3.175_12.peg
   Rhea 15012; KEGG R00939; MetaNetX MNXR97401

7. 5-Formyltetrahydrofolate:L-glutamate N-formiminotransferase
   5-formyltetrahydrofolate(2-) + L-glutamate ⇌ H+ + N-Formyl-L-glutamate + 5,6,7,8-Tetrahydrofolate  (cytosol)
   Genes: BC48_RS22630 or WP_000004459.1

8. TetrahydrofolateL-glutamate gamma-ligase (ADP-forming), EC 6.3.2.17
   ATP + L-glutamate + 5,6,7,8-Tetrahydrofolate → ADP + H+ + phosphate + Tetrahydrofolyl-[Glu](2)  (cytosol)
   Genes: 1005480.3.3248_11_19.peg
   MetaNetX MNXR82872

9. Glutamate formiminotransferase (EC 2.1.2.5) @ Glutamate formyltransferase
   5-Formiminotetrahydrofolate + L-glutamate ⇌ N-Formimidoyl-L-glutamate + H+ + 5,6,7,8-Tetrahydrofolate  (cytosol)
   Genes: BC48_RS22630 or WP_000004459.1
   MetaNetX MNXR32839

10. Glycine Cleavage System, EC 2.1.2.10
   Glycine + NAD+ + 5,6,7,8-Tetrahydrofolate → CO2 + 5,10-Methylenetetrahydrofolate + NADH + Ammonium  (cytosol)
   Genes: BC48_RS18520 or WP_001028610.1
   MetaNetX MNXR83036

11. methylenetetrahydrofolate reductase NADPH2, EC 1.5.1.20
   5-Methyltetrahydrofolate + NADP+ ⇌ 2 H+ + 5,10-Methylenetetrahydrofolate + NADPH  (cytosol)
   Genes: WP_001008791.1 or BC48_RS26610
   MetaNetX MNXR3645

12. Methylenetetrahydrofolate Dehydrogenase (NADP), EC 1.5.1.5
   5,10-Methylenetetrahydrofolate + NADP+ ⇌ 5,10-Methenyltetrahydrofolate + NADPH  (cytosol)
   Genes: BC48_RS03785 and BC48_RS03785
   Rhea 22815; KEGG R01220; MetaNetX MNXR101749

13. aminomethyltransferase
   5-formyltetrahydrofolate(2-) + H+ ⇌ H2O + 5,10-Methenyltetrahydrofolate  (cytosol)
   Genes: BC48_RS18520 or WP_001028610.1
   MetaNetX MNXR2272

14. Methenyltetrahydrofolate Cyclohydrolase, EC 3.5.4.9
   H2O + 5,10-Methenyltetrahydrofolate ⇌ 10-Formyltetrahydrofolate + H+  (cytosol)
   Genes: BC48_RS03785 and BC48_RS03785
   Rhea 23703; KEGG R01655; MetaNetX MNXR101748

15. Folylpolyglutamate Synthetase (10Fthf), EC 6.3.2.17
   10-Formyltetrahydrofolate + ATP + 4 L-glutamate → 10-formyltetrahydrofolate-[Glu](5) + ADP + 3 H2O + H+ + phosphate  (cytosol)
   Genes: BC48_RS17635 and BC48_RS17635
   MetaNetX MNXR81305

16. formyltetrahydrofolate deformylase, EC 3.5.1.10
   10-Formyltetrahydrofolate + H2O → Formate + H+ + 5,6,7,8-Tetrahydrofolate  (cytosol)
   Genes: WP_000555853.1 or BC48_RS09825
   MetaNetX MNXR2317

17. rxn03005
   N2-Formyl-N1-(5-phospho-D-ribosyl)glycinamide + 2 H+ + 5,6,7,8-Tetrahydrofolate ⇌ N1-(5-Phospho-D-ribosyl)glycinamide + H2O + 5,10-Methenyltetrahydrofolate  (cytosol)
   Genes: BC48_RS18520 or WP_001028610.1

18. dihydropteroate synthase, EC 2.5.1.15
   2-Amino-4-hydroxy-6-hydroxymethyl-7,8-dihydropteridine diphosphate + 4-Aminobenzoate → Dihydropteroate + Diphosphate  (cytosol)
   Genes: 1005480.3.4149.peg
   MetaNetX MNXR69004

19. alkaline phosphatase (Dihydroneopterin), EC 3.1.3.1
   7,8-dihydroneopterin 3-triphosphate(4-) + 3 H2O → Dihydroneopterin + 2 H+ + 3 phosphate  (cytosol)
   Genes: BC48_RS02980 or WP_001301493.1
   MetaNetX MNXR603

20. dihydroneopterin aldolase, EC 4.1.2.25
   Dihydroneopterin → 2-Amino-4-hydroxy-6-hydroxymethyl-7,8-dihydropteridine + glycolaldehyde  (cytosol)
   Genes: 1005480.3.4026_7.peg
   MetaNetX MNXR1567

21. 2-amino-4-hydroxy-6-hydroxymethyldihydropteridine diphosphokinase, EC 2.7.6.3
   2-Amino-4-hydroxy-6-hydroxymethyl-7,8-dihydropteridine + ATP → 2-Amino-4-hydroxy-6-hydroxymethyl-7,8-dihydropteridine diphosphate + AMP + H+  (cytosol)
   Genes: 1005480.3.271.peg
   MetaNetX MNXR55638

22. Meso-diaminopimelate D-dehydrogenase, EC 1.4.1.16
   meso-2,6-Diaminoheptanedioate + H2O + NADP+ ⇌ H+ + L-2-Amino-6-oxopimelate + NADPH + Ammonium  (cytosol)
   Genes: 1005480.3.3770.peg
   MetaNetX MNXR93769

23. Dihydroneopterin triphosphate pyrophosphatase, EC 3.6.1.-
   7,8-dihydroneopterin 3-triphosphate(4-) + H2O → Dihydroneopterin monophosphate + H+ + Diphosphate  (cytosol)
   MetaNetX MNXR1717

24. Dihydroneopterin monophosphate dephosphorylase, EC 3.6.1.-
   Dihydroneopterin monophosphate + H2O → Dihydroneopterin + phosphate  (cytosol)
   MetaNetX MNXR1716

25. 5-Formethyltetrahydrofolate Cyclo-Ligase, EC 6.3.3.2
   5-formyltetrahydrofolate(2-) + ATP → ADP + 5,10-Methenyltetrahydrofolate + phosphate  (cytosol)
   Genes: BC48_RS20695 or WP_000192748.1
   Rhea 10491; KEGG R02301; MetaNetX MNXR99668

26. GTP 7, 8-8, 9-Dihydrolase, EC 3.5.4.16
   GTP + H2O → Formamidopyrimidine nucleoside triphosphate  (cytosol)
   Genes: BC48_RS16830 or (BC48_RS25095 or WP_001065705.1)
   MetaNetX MNXR2834

27. Formamidopyrimidine Nucleoside Triphosphate 7, 8-8, 9-Dihydrolase, EC 3.5.4.16
   Formamidopyrimidine nucleoside triphosphate + H2O → 2,5-Diaminopyrimidine nucleoside triphosphate + Formate + H+  (cytosol)
   Genes: BC48_RS16830 or (BC48_RS25095 or WP_001065705.1)
   MetaNetX MNXR85297

28. GTP 7, 8-8, 9-Dihydrolase, EC 3.5.4.16
   2,5-Diaminopyrimidine nucleoside triphosphate → 2,5-Diamino-6-(5-triphosphoryl-3,4-trihydroxy-2-oxopentyl)- amino-4-oxopyrimidine  (cytosol)
   Genes: BC48_RS16830 or (BC48_RS25095 or WP_001065705.1)
   MetaNetX MNXR74388

29. 2-Amino-4-Hydroxy-6- (Erythro-1, 2, 3-Trihydroxypropyl) Dihydropteridine Triphosphate 7, 8-8, 9-Dihydrolase, EC 3.5.4.16
   7,8-dihydroneopterin 3-triphosphate(4-) + H2O → 2,5-Diamino-6-(5-triphosphoryl-3,4-trihydroxy-2-oxopentyl)- amino-4-oxopyrimidine  (cytosol)
   Genes: BC48_RS16830 or (WP_001065705.1 or BC48_RS25095)
   MetaNetX MNXR74304

Genes: BC48_RS22630, WP_000004459.1, 1005480.3.1588.peg, 1005480.3.2507_22.peg, 1005480.3.4308_21.peg, BC48_RS02980, WP_001301493.1, 1005480.3.3770.peg, BC48_RS12530, BC48_RS00945, WP_000624372.1, 1005480.3.175_12.peg, 1005480.3.3248_11_19.peg, 1005480.3.4026_7.peg, WP_000764731.1, BC48_RS22120, WP_000445231.1, 1005480.3.4149.peg, BC48_RS18520, WP_001028610.1, BC48_RS17635, BC48_RS20695, WP_000192748.1, WP_000555853.1, BC48_RS09825, 1005480.3.271.peg, WP_001008791.1, BC48_RS26610, BC48_RS03785, BC48_RS16830, BC48_RS25095, WP_001065705.1

Subsystem: Folate metabolism